Other types of O-glycan biosynthesis - Anabaena sp. 90
KEGG pathway anb00514
Organism: Anabaena sp. 90 (Prokaryotes > Bacteria > Cyanobacteriota > Anabaena)
Genes are placed on KEGG's reference pathway by orthology. The organism may not use every step.
Only part of this genome's gene assignments is listed here.
Class: Metabolism > Glycan biosynthesis and metabolism

O-linked glycosylation is the attachment of monosaccharides to the hydroxyl groups of amino acids, mostly serine and threonine, and is found in eukaryotes, archaea and bacteria. O-glycans exhibit diverse types of modifications where the innermost monosaccharide is N-acetylgalactosamine (map00512), mannose in mammals (map00515), and others (this map) including N-acetylglucosamine, fucose, glucose, galactose, mannose in yeast and arabinose in plants.

## Reactions
Dolichyl phosphate D-mannose + [Protein]-L-serine <=> Dolichyl phosphate + G13027 (R07620, EC 2.4.1.109). Catalysed by dolichyl-phosphate-mannose-protein mannosyltransferase: ANA_C12440.
